One subsystem of EMBL GEMs Helicobacter bilis AAQJH, a genome-scale metabolic model of Helicobacter bilis AAQJH: 6 reactions and 1 gene.
The model file names no subsystems; reactions are grouped by the subsystem or pathway that their identifiers have in BiGG, VMH, KEGG or MetaCyc, so a group may be only a fragment of its pathway.

- 5-Carboxymethyl-2-hydroxymuconate → 5-Carboxy-2-oxohept-3-enedioate in the cytosol. 5 carboxymethyl 2 hydroxymuconate delta isomerase (EC 5.3.3.10), no gene assigned.
- H+ + 5-Carboxy-2-oxohept-3-enedioate → CO2 + 2-Hydroxyhepta-2-4-dienedioate in the cytosol. 5 carboxy 2 oxohept 3 enedioate decarboxylation, encoded by WP_005219923.1.
- H2O + 2-Hydroxyhepta-2-4-dienedioate → 4-Hydroxy-2-ketopimelate in the cytosol. 2hh24dd hydratase, no gene assigned.
- 4-Hydroxy-2-ketopimelate → Pyruvate + Succinic semialdehyde in the cytosol. 4h2kpi Lyase (EC 4.1.2.52), no gene assigned.
- H+ + NADH + O2 + 4-Hydroxyphenylacetate → H2O + NAD+ + 3-4-Dihydroxyphenylacetate in the cytosol. 4 hydroxyphenylacetate 3 monooxygenase nadh (EC 1.14.14.9), no gene assigned.
- O2 + 3-4-Dihydroxyphenylacetate → H+ + 2-Hydroxy-5-carboxymethylmuconate-Semialdehyde in the cytosol. 3 4 dihydroxyphenylacetate 2 3 dioxygenase (EC 1.13.11.15), no gene assigned.

Subsystem: 4 hydroxyphenylacetate catabolism